Carbon fixation in photosynthetic organisms in Lactobacillus jensenii
Subsystem of Lactobacillus jensenii strain SNUV360 (Tjmoutinho/Lactobacillus), a genome-scale metabolic model of Lactobacillus jensenii. It holds 3 reactions and 4 genes.
The model file names no subsystems; reactions are grouped by the subsystem or pathway that their identifiers have in BiGG, VMH, KEGG or MetaCyc, so a group may be only a fragment of its pathway.

1. Sedoheptulose 1,7-bisphosphate D-glyceraldehyde-3-phosphate-lyase (rxn01334_c), EC 4.1.2.-, 4.1.2.13
   Sedoheptulose 1,7-bisphosphate <-> Glycerone-phosphate + D-Erythrose4-phosphate  (cytosol)
   Genes: 109790__SBML_DOT!SBML_DOT__peg_._1348

2. D-Fructose 6-phosphate:D-glyceraldehyde-3-phosphate glycolaldehyde transferase (rxn00785_c), EC 2.2.1.1
   D-fructose-6-phosphate + Glyceraldehyde3-phosphate <-> D-Xylulose5-phosphate + D-Erythrose4-phosphate  (cytosol)
   Genes: 109790__SBML_DOT!SBML_DOT__peg_._819 or 109790__SBML_DOT!SBML_DOT__peg_._820

3. D-fructose-6-phosphate D-erythrose-4-phosphate-lyase (adding phosphate; acetyl-phosphate-forming) (rxn00548_c), EC 4.1.2.22
   Phosphate + D-fructose-6-phosphate -> H2O + Acetylphosphate + D-Erythrose4-phosphate  (cytosol)
   Genes: 109790__SBML_DOT!SBML_DOT__peg_._586

Genes: 109790__SBML_DOT!SBML_DOT__peg_._1348, 109790__SBML_DOT!SBML_DOT__peg_._586, 109790__SBML_DOT!SBML_DOT__peg_._819, 109790__SBML_DOT!SBML_DOT__peg_._820